One subsystem of SRR9206150.asm1 (Gibbons-Lab/2021_microbiome_course_data), a genome-scale metabolic model of an organism or community that the file does not name: 9 reactions and 15 genes.
The model file names no subsystems; reactions are grouped by the subsystem or pathway that their identifiers have in BiGG, VMH, KEGG or MetaCyc, so a group may be only a fragment of its pathway.

1. Alanine racemase, EC 5.1.1.1
   L-Alanine <-> D-Alanine  (cytosol)
   Genes: k141_100_40 or k141_39_26

2. L-alanine transaminase, EC 2.6.1.2
   2-Oxoglutarate + L-Alanine <-> L-Glutamate + Pyruvate  (cytosol)
   Genes: k141_103_32 or k141_109_43 or k141_20_33

3. Aspartate transaminase, EC 2.6.1.1
   2-Oxoglutarate + L-Aspartate <-> L-Glutamate + Oxaloacetate  (cytosol)
   Genes: k141_103_32 or k141_109_43 or k141_13_6 or k141_20_33 or k141_33_11 or k141_87_73

4. L-asparaginase, EC 3.5.1.1, 3.5.1.38, 3.5.5.4
   L-Asparagine + H2O -> L-Aspartate + Ammonium  (periplasm)
   Genes: k141_11_41 or k141_32_6

5. L-asparaginase, EC 3.5.1.1, 3.5.1.38, 3.5.5.4
   L-Asparagine + H2O -> L-Aspartate + Ammonium  (cytosol)
   Genes: k141_11_41 or k141_32_6 or k141_90_35

6. Asparagine synthase (glutamine-hydrolysing), EC 6.3.5.4
   L-Aspartate + ATP + L-Glutamine + H2O -> AMP + L-Asparagine + L-Glutamate + H+ + Diphosphate  (cytosol)
   Genes: k141_43_16 or k141_90_35

7. Asparagine synthetase, EC 6.3.1.1, 6.3.5.4
   L-Aspartate + ATP + Ammonium -> AMP + L-Asparagine + H+ + Diphosphate  (cytosol)
   Genes: k141_32_6 or k141_36_7 or k141_43_16

8. L-aspartate oxidase, EC 1.4.3.16, 1.4.3.2
   L-Aspartate + H2O + O2 -> Hydrogen peroxide + Ammonium + Oxaloacetate  (cytosol)
   Genes: k141_70_70

9. L-aspartase, EC 4.3.1.1
   L-Aspartate -> Fumarate + Ammonium  (cytosol)
   Genes: k141_32_8

Subsystem: Alanine and Aspartate Metabolism